Path2Models BMID000000140826: Galactose metabolism
Organism: Halothiobacillus neapolitanus (strain ATCC 23641 / c2)
11 reactions and 9 genes.
The model assigns no subsystems; reactions are grouped by the KEGG pathway of their KEGG reaction, so a group may be only a fragment of its pathway. Arrows are two-way because the pipeline did not curate directions.

1. alpha-D-Glucose 1-phosphate 1,6-phosphomutase (MNXR34277_i), EC 5.4.2.10, 5.4.2.2, 5.4.2.5, 5.4.2.6, 5.4.2.8
   alpha-D-glucose 6-phosphate(2-) <=> alpha-D-glucose 1-phosphate(2-)  (intracellular)
   Genes: Hneap_0489 or Hneap_1298 or MetaCyc_GIVV_1340_MONOMER

2. UTP:alpha-D-glucose-1-phosphate uridylyltransferase (MNXR37123_i), EC 2.7.7.9
   H(+) + diphosphate(3-) + UDP-D-glucose(2-) <=> H(+) + UTP (3-) + alpha-D-glucose 1-phosphate(2-)  (intracellular)
   Genes: Hneap_0735 or MetaCyc_GIVV_760_MONOMER

3. UDP-glucose:alpha-D-galactose-1-phosphate uridylyltransferase (MNXR56013_i), EC 2.7.7.12
   alpha-D-galactose 1-phosphate(2-) + UDP-D-glucose(2-) <=> alpha-D-glucose 1-phosphate(2-) + UDP-alpha-D-galactose  (intracellular)

4. UDP-glucose 4-epimerase (MNXR55998_i), EC 5.1.3.2
   UDP-D-glucose(2-) <=> UDP-alpha-D-galactose  (intracellular)
   Genes: Hneap_1089 or MetaCyc_GIVV_1124_MONOMER

5. UDP-D-galactopyranose furanomutase (MNXR55999_i), EC 5.4.99.9
   UDP-alpha-D-galactose <=> UDP-alpha-D-galactofuranose  (intracellular)

6. UTP:D-Tagatose 6-phosphate 1-phosphotransferase (MNXR59464_i), EC 2.7.1.11
   2 H(+) + D-tagatose 1,6-bisphosphate + UDP <=> UTP (3-) + D-tagatofuranose 6-phosphate(2-)  (intracellular)
   Genes: Hneap_1858

7. ATP:D-tagatose-6-phosphate 1-phosphotransferase (MNXR4173_i), EC 2.7.1.11, 2.7.1.144, 2.7.1.145, 2.7.1.56
   H(+) + D-tagatose 1,6-bisphosphate + ADP <=> ATP + D-tagatofuranose 6-phosphate(2-)  (intracellular)
   Genes: Hneap_1858

8. CTP:D-Tagatose 6-phosphate 1-phosphotransferase (MNXR59463_i), EC 2.7.1.11
   2 H(+) + D-tagatose 1,6-bisphosphate + CDP <=> CTP(3-) + D-tagatofuranose 6-phosphate(2-)  (intracellular)
   Genes: Hneap_1858

9. ITP:D-Tagatose 6-phosphate 1-phosphotransferase (MNXR59465_i), EC 2.7.1.11
   2 H(+) + D-tagatose 1,6-bisphosphate + IDP <=> ITP(3-) + D-tagatofuranose 6-phosphate(2-)  (intracellular)
   Genes: Hneap_1858

10. ATP:alpha-D-glucose 6-phosphotransferase (MNXR14890_i), EC 2.7.1.1, 2.7.1.2
   H(+) + alpha-D-glucose 6-phosphate(2-) + ADP <=> ATP + alpha-D-glucose  (intracellular)
   Genes: Hneap_1241

11. alpha-D-Glucose 6-phosphate phosphohydrolase (MNXR14892_i), EC 3.1.3.9
   H2O + alpha-D-glucose 6-phosphate(2-) <=> phosphate + alpha-D-glucose  (intracellular)
   Genes: Hneap_1241